One subsystem of Path2Models BMID000000140728, a genome-scale metabolic model of Shewanella sp. (strain W3-18-1): 11 reactions and 18 genes.
The model assigns no subsystems; reactions are grouped by the KEGG pathway of their KEGG reaction, so a group may be only a fragment of its pathway. Arrows are two-way because the pipeline did not curate directions.

reaction | equation | compartment | EC | gene rule | PMID
ATP:(R)-glycerate 3-phosphotransferase | H(+) + 3-phospho-D-glycerate + ADP ⇌ D-glycerate + ATP | intracellular | 2.7.1.31 | Sputw3181_2631 or MetaCyc_GCOY_2729_MONOMER | -
D-Glyceraldehyde:NAD+ oxidoreductase | H2O + D-glyceraldehyde + NAD(+) ⇌ 2 H(+) + NADH(2-) + D-glycerate | intracellular | 1.2.1.3 | Sputw3181_0214 or MetaCyc_GCOY_225_MONOMER or MetaCyc_GCOY_3178_MONOMER | -
glycerol:NAD+ 2-oxidoreductase | H(+) + NADH(2-) + glycerone ⇌ NAD(+) + alditol | intracellular | 1.1.1.1, 1.1.1.14, 1.1.1.287, 1.1.1.6, 1.1.99.22 | Sputw3181_0997 or MetaCyc_GCOY_1017_MONOMER | -
ATP:glycerol 3-phosphotransferase | H(+) + sn-glycerol 3-phosphate(2-) + ADP ⇌ ATP + alditol | intracellular | 2.7.1.30 | Sputw3181_0379 or MetaCyc_GCOY_390_MONOMER | -
glycerol:NADP+ 2-oxidoreductase (glycerone-forming) | H(+) + glycerone + NADPH ⇌ NADP(+) + alditol | intracellular | 1.1.1.-, 1.1.1.156 | Sputw3181_0997 | -
sn-glycerol-3-phosphate phosphohydrolase | H2O + sn-glycerol 3-phosphate(2-) ⇌ alditol + phosphate | intracellular | 3.1.3.21 | Sputw3181_0379 | -
ATP:glycerone phosphotransferase | H(+) + ADP + glycerone phosphate ⇌ ATP + glycerone | intracellular | 2.7.1.29 | - | -
acyl-CoA:1-acyl-sn-glycerol-3-phosphate 2-O-acyltransferase | a 1,2-diacylglycerol-3-phosphate + CoA ⇌ 1-acyl-sn-glycerol 3-phosphate + acyl-CoA | intracellular | 2.3.1.51 | Sputw3181_0633 or MetaCyc_GCOY_649_MONOMER | -
acyl-CoA:sn-glycerol-3-phosphate 1-O-acyltransferase | CoA + 1-acyl-sn-glycerol 3-phosphate ⇌ acyl-CoA + sn-glycerol 3-phosphate(2-) | intracellular | 2.3.1.15 | Sputw3181_0136 or Sputw3181_2443 or Sputw3181_3055 or MetaCyc_GCOY_2537_MONOMER or MetaCyc_GCOY_139_MONOMER | -
ATP:1,2-diacylglycerol 3-phosphotransferase | H(+) + a 1,2-diacylglycerol-3-phosphate + ADP ⇌ ATP + 1,2-diacyl-sn-glycerol | intracellular | 2.7.1.107 | Sputw3181_2278 or MetaCyc_GCOY_2356_MONOMER | -
1,2-diacyl-sn-glycerol 3-phosphate phosphohydrolase | 1,2-diacyl-sn-glycerol + phosphate ⇌ a 1,2-diacylglycerol-3-phosphate + H2O | intracellular | 3.1.3.4, 3.1.3.81 | Sputw3181_2278 | -

Subsystem: Glycerolipid metabolism